One subsystem of AGORA2 Escherichia coli O104 H4 str 04 8351, a genome-scale metabolic model of Escherichia coli O104 H4 str 04 8351, version 2.01: 5 reactions and 3 genes.

- CMP-N-acetyl-beta-neuraminate(2-) + ganglioside GM1 ⇌ CMP + GD1b + proton in the cytosol. GD1b synthase, encoded by EUDG_RS04435 or WP_000347235.1.
- N-Acetyl-D-galactosaminyl-1,4-beta-N-acetylneuraminyl-2,3-alpha-D- galactosyl-1,4-beta-D-glucosylceramide + CMP-N-acetyl-beta-neuraminate(2-) ⇌ CMP + GD2 + proton in the cytosol. GD2 synthase, encoded by EUDG_RS04435 or WP_000347235.1.
- CMP-N-acetyl-beta-neuraminate(2-) + GT1a ⇌ CMP + GQ1 + proton in the cytosol. GQ1 synthase, encoded by EUDG_RS04435 or WP_000347235.1.
- CMP-N-acetyl-beta-neuraminate(2-) + N-acetylneuraminosyl-D-galactosyl-N-acetyl-D-galactosaminyl-(N-acetylneuraminosyl)-D-galactosyl-D-glucosylceramide dianion ⇌ CMP + GT1b + proton in the cytosol. GT1b synthase, encoded by WP_000347235.1 or EUDG_RS04435.
- GT1b + Water → N-acetylneuraminate + GD1b in the cytosol. Sialidase, Cytosol (Neu2), encoded by WP_000871517.1. MetaNetX MNXR85310.

Subsystem: O-glycan degradation